Fructose and mannose metabolism in Sarcina nov ERR2221284
Subsystem of AGORA2 Sarcina nov ERR2221284, a genome-scale metabolic model of Sarcina nov ERR2221284, version 2.01. It holds 9 reactions and 16 genes.

- D-Fructose 1-phosphate <=> Dihydroxyacetone phosphate + D-Glyceraldehyde in the cytosol. D-Fructose 1-Phosphate D-Glyceraldehyde-3-Phosphate-Lyase (EC 4.1.2.13), encoded by ERR2221284.contigs.RAST.CDS.939.
- ATP + D-Fructose => ADP + D-Fructose 6-phosphate + H+ in the cytosol. Hexokinase (D-Fructose:ATP) (EC 2.7.1.1, 2.7.1.4), encoded by ERR2221284.contigs.RAST.CDS.17 or ERR2221284.contigs.RAST.CDS.2738.
- D-Mannitol 1-phosphate + NAD+ <=> D-Fructose 6-phosphate + H+ + NADH in the cytosol. mannitol-1-phosphate 5-dehydrogenase (EC 1.1.1.17), encoded by ERR2221284.contigs.RAST.CDS.2697.
- D-Mannose 6-phosphate <=> D-Fructose 6-phosphate in the cytosol. Mannose-6-Phosphate Isomerase (EC 5.3.1.8), encoded by ERR2221284.contigs.RAST.CDS.14 or ERR2221284.contigs.RAST.CDS.523.
- GDP + H+ + D-Mannose 1-phosphate => GDP-alpha-D-mannose(2-) + phosphate in the cytosol. Mannose-1-Phosphate Guanylyltransferase (GDP) (EC 2.7.7.22), encoded by ERR2221284.contigs.RAST.CDS.383 or ERR2221284.contigs.RAST.CDS.1397 or ERR2221284.contigs.RAST.CDS.2045.
- GDP-alpha-D-mannose(2-) => GDP-4-dehydro-6-deoxy-alpha-D-mannose(2-) + H2O in the cytosol. GDP-D-Mannose Dehydratase (EC 4.2.1.47), encoded by ERR2221284.contigs.RAST.CDS.382.
- GDP-4-dehydro-6-deoxy-alpha-D-mannose(2-) + H+ + NADPH => GDP-L-fucose(2-) + NADP+ in the cytosol. GDP-L-Fucose Synthase (EC 1.1.1.271), encoded by ERR2221284.contigs.RAST.CDS.380.
- H2O + mannotriose (beta-1,4) <=> D-Galactose + Melibiose in the cytosol. Alpha-galactosidase (EC 3.2.1.22), encoded by ERR2221284.contigs.RAST.CDS.1548 or ERR2221284.contigs.RAST.CDS.2768 or ERR2221284.contigs.RAST.CDS.1064 or ERR2221284.contigs.RAST.CDS.236.
- D-Mannose 1-phosphate <=> D-Mannose 6-phosphate in the cytosol. Phosphomannomutase (EC 5.4.2.8), encoded by ERR2221284.contigs.RAST.CDS.1178.